# Glycerolipid metabolism - Salmonella enterica subsp. arizonae
KEGG pathway ses00561
Organism: Salmonella enterica subsp. arizonae (Prokaryotes > Bacteria > Enterobacteria > Salmonella)
The steps and any description are KEGG's general ones. This genome's genes are matched to them by orthology.
Class: Metabolism > Lipid metabolism

[Reactions]
* sn-Glycerol 3-phosphate => 1-Acyl-sn-glycerol 3-phosphate. sn-Glycerol 3-phosphate + Acyl-CoA <=> 1-Acyl-sn-glycerol 3-phosphate + CoA (R00851, EC 2.3.1.15). Catalysed by glycerol-3-phosphate O-acyltransferase: SARI_03443.
* 1-Acyl-sn-glycerol 3-phosphate => Phosphatidate. Phosphatidate + CoA <=> 1-Acyl-sn-glycerol 3-phosphate + Acyl-CoA (R02241, EC 2.3.1.51). Catalysed by 1-acyl-sn-glycerol-3-phosphate acyltransferase: SARI_04455.
* Glycerol => sn-Glycerol 3-phosphate. ATP + Glycerol <=> ADP + sn-Glycerol 3-phosphate (R00847, EC 2.7.1.30). Catalysed by glycerol kinase: SARI_03571.
* Acyl phosphate + sn-Glycerol 3-phosphate => 1-Acyl-sn-glycerol 3-phosphate. Acyl phosphate + sn-Glycerol 3-phosphate <=> 1-Acyl-sn-glycerol 3-phosphate + Orthophosphate (R12241, EC 2.3.1.275). Catalysed by acyl phosphate:glycerol-3-phosphate acyltransferase: SARI_04422.
* 1,2-Diacyl-sn-glycerol => Phosphatidate. ATP + 1,2-Diacyl-sn-glycerol <=> ADP + Phosphatidate (R02240, EC 2.7.1.107). Catalysed by diacylglycerol kinase (ATP): SARI_03442.
* Digalactosyl-diacylglycerol => 1,2-Diacyl-3-beta-D-galactosyl-sn-glycerol. Digalactosyl-diacylglycerol + H2O <=> 1,2-Diacyl-3-beta-D-galactosyl-sn-glycerol + D-Galactose (R04470, EC 3.2.1.22). Catalysed by alpha-galactosidase: SARI_03359.
* Glycerol <=> Glycerone. Glycerol + NAD+ <=> Glycerone + NADH + H+ (R01034, EC 1.1.1.6). Catalysed by glycerol dehydrogenase: SARI_03549.
* D-Glycerate => 2-Phospho-D-glycerate. D-Glycerate + ATP <=> 2-Phospho-D-glycerate + ADP (R08572, EC 2.7.1.165). Catalysed by glycerate 2-kinase: SARI_00003, SARI_00390, SARI_04370.
* Acyl-[acyl-carrier protein] => Acyl phosphate. Acyl-[acyl-carrier protein] + Orthophosphate <=> Acyl phosphate + Acyl-carrier protein (R12240, EC 2.3.1.274). Catalysed by phosphate acyltransferase: SARI_01806.
